One subsystem of EMBL GEMs Collinsella massiliensis GD3, a genome-scale metabolic model of Collinsella massiliensis GD3: 3 reactions and 3 genes.
The model file names no subsystems; reactions are grouped by the subsystem or pathway that their identifiers have in BiGG, VMH, KEGG or MetaCyc, so a group may be only a fragment of its pathway.

- L-Homoserine + NAD+ <-> L-Aspartate 4-semialdehyde + H+ + NADH in the cytosol. HSDx (EC 1.1.1.3), encoded by WP_019238966.1.
- L-Allo-threonine -> Acetaldehyde + Glycine in the cytosol. L-allo-Threonine Aldolase (EC 4.1.2.5), encoded by WP_019239852.1.
- L-Threonine -> Acetaldehyde + Glycine in the cytosol. Threonine aldolase (EC 4.1.2.5), encoded by WP_019239177.1 or WP_019239852.1.

Subsystem: Glycine, serine, alanine, and threonine metabolism